Citric Acid Cycle in an organism or community that the file does not name
Subsystem of SRR9274743.asm1 (Gibbons-Lab/2021_microbiome_course_data), a genome-scale metabolic model of an organism or community that the file does not name. It holds 15 reactions and 15 genes.
The model file names no subsystems; reactions are grouped by the subsystem or pathway that their identifiers have in BiGG, VMH, KEGG or MetaCyc, so a group may be only a fragment of its pathway.

1. FRD, EC 1.3.5.1
   FADH2 + Fumarate -> FAD + Succinate  (cytosol)
   Genes: k141_2132_15
   Rhea 30343, 30344; KEGG R00408; MetaNetX MNXR99636

2. Succinyl-CoA synthetase (ADP-forming) (SUCOAS), EC 6.2.1.5
   ATP + CoA + Succinate <-> ADP + Phosphate + Succinyl-CoA  (cytosol)
   Genes: k141_2132_62
   Rhea 17661, 17662; KEGG R00405; MetaNetX MNXR104635

3. Fumarate reductase (FRD2)
   Fumarate + Menaquinol 8 -> Menaquinone 8 + Succinate  (cytosol)
   Genes: k141_2132_15
   Rhea 29215, 29216; MetaNetX MNXR99637

4. Fumarate reductase (FRD3), EC 1.3.99.1
   2-Demethylmenaquinol 8 + Fumarate -> 2-Demethylmenaquinone 8 + Succinate  (cytosol)
   Genes: k141_2132_15
   MetaNetX MNXR99639

5. Fumarase (FUM), EC 4.2.1.2
   Fumarate + H2O <-> L-Malate  (cytosol)
   Genes: k141_14_40 or k141_924_69
   Rhea 12460, 12461; KEGG R01082; MetaNetX MNXR99705

6. Malate dehydrogenase (MDH), EC 1.1.1.299, 1.1.1.37
   L-Malate + NAD+ <-> H+ + NADH + Oxaloacetate  (cytosol)
   Genes: k141_624_36
   Rhea 21432, 21433; KEGG R00342; MetaNetX MNXR101439

7. Citrate synthase (CS), EC 2.3.3.1, 2.3.3.16, 2.3.3.3
   Acetyl-CoA + H2O + Oxaloacetate -> Citrate + CoA + H+  (cytosol)
   Genes: k141_661_45
   Rhea 16845, 16846; KEGG R00351; MetaNetX MNXR96920

8. Aconitate hydratase (ACONT), EC 4.2.1.3
   Citrate <-> Isocitrate  (cytosol)
   Genes: k141_661_47 or (k141_860_22 and k141_860_23)
   Rhea 10336, 10337; KEGG R01324; MetaNetX MNXR95384

9. Aconitase (half-reaction B, Isocitrate hydro-lyase) (ACONTb), EC 4.2.1.3
   Cis-Aconitate + H2O <-> Isocitrate  (cytosol)
   Genes: k141_661_47
   Rhea 22144, 22145; KEGG R01900; MetaNetX MNXR95387

10. Isocitrate dehydrogenase (NADP) (ICDHyr), EC 1.1.1.42
   Isocitrate + NADP+ <-> 2-Oxoglutarate + CO2 + NADPH  (cytosol)
   Genes: k141_661_46
   Rhea 19629, 19630; KEGG R00267; MetaNetX MNXR100781

11. 2-Oxogluterate dehydrogenase (AKGDH), EC 1.2.1.52, 1.2.4.2, 1.8.1.4, 2.3.1.61
   2-Oxoglutarate + CoA + NAD+ -> CO2 + NADH + Succinyl-CoA  (cytosol)
   Genes: k141_2132_12
   Rhea 27786, 27787; KEGG R08549; MetaNetX MNXR95655

12. MNXR84838 (KGD2)
   2-Oxoglutarate + CoA + 2 Oxidized ferredoxin -> CO2 + 2 Reduced ferredoxin + H+ + Succinyl-CoA  (cytosol)
   Genes: k141_143_33 and k141_143_34

13. 2 oxoglutarate decarboxylase (OXGDC), EC 4.1.1.71
   2-Oxoglutarate + H+ -> CO2 + Succinic semialdehyde  (cytosol)
   Genes: k141_411_35
   Rhea 10524, 10525; KEGG R00272; MetaNetX MNXR102243

14. Aconitase (half-reaction A, Citrate hydro-lyase) (ACONTa), EC 4.2.1.3
   Citrate <-> Cis-Aconitate + H2O  (cytosol)
   Genes: k141_661_47
   Rhea 10228, 10229; KEGG R01325; MetaNetX MNXR95386

15. Succinate dehydrogenase (SUCD1), EC 1.3.5.1
   FADH2 + Fumarate -> FAD + Succinate  (cytosol)
   Genes: k141_2132_135 or k141_2132_15
   Rhea 30343, 30344; KEGG R00408; MetaNetX MNXR99636